# Degradation of aromatic compounds - Chryseobacterium indologenes
KEGG pathway cio01220
Organism: Chryseobacterium indologenes (Prokaryotes > Bacteria > Bacteroidota > Chryseobacterium)
Derived from the reference map by orthology, which does not show that the pathway is active here.
Class: Pathway map

Microorganisms are known to be capable of degrading diverse chemical substances including man-made chemicals in the environment that are mostly aromatic compounds. This diagram illustrates combination patterns of reaction modules for biodegradation of aromatic compounds, consisting of three main types of ring dihydroxylation modules, followed by meta- or ortho-cleavage modules, together with an optional preprocessing module for converting methyl group to carboxyl group on the aromatic ring.

## Reactions
- 2-Hydroxy-6-ketononatrienedioate => 2-Hydroxy-2,4-pentadienoate. 2-Hydroxy-6-ketononatrienedioate + H2O <=> 2-Hydroxy-2,4-pentadienoate + Fumarate (R06789, EC 3.7.1.14). Catalysed by 2-hydroxy-6-oxonona-2,4-dienedioate hydrolase: CEQ15_17670.
- 5-Carboxymethyl-2-hydroxymuconate <=> 5-Carboxy-2-oxohept-3-enedioate (R04379, EC 5.3.3.10). Catalysed by 5-carboxymethyl-2-hydroxymuconate isomerase: CEQ15_15300.
- Succinate + 2-Hydroxy-2,4-pentadienoate => 2-Hydroxy-6-oxonona-2,4-diene-1,9-dioate. 2-Hydroxy-2,4-pentadienoate + Succinate <=> 2-Hydroxy-6-oxonona-2,4-diene-1,9-dioate + H2O (R02603, EC 3.7.1.14). Catalysed by 2-hydroxy-6-oxonona-2,4-dienedioate hydrolase: CEQ15_17670.
- epsilon-Caprolactone => 6-Hydroxyhexanoic acid. epsilon-Caprolactone + H2O <=> 6-Hydroxyhexanoic acid (R03751, EC 3.1.1.17). Catalysed by gluconolactonase: CEQ15_01855.
